One subsystem of Generated by homology with MetaCyc database (JunGeng/Microbiota-D3), a genome-scale metabolic model of Edwardsiella tarda: 3 reactions and 4 genes.

- 4 H+ + uroporphyrinogen-III => 4 CO2 + coproporphyrinogen III in the system. uroporphyrinogen-III decarboxylase;uroporphyrinogen decarboxylase;uroporphyrinogen III decarboxylase (EC 4.1.1.37), encoded by hemE.
- coproporphyrinogen III + 2 S-Adenosyl-L-methionine => 2 CO2 + 2 5'-deoxyadenosine + 2 L-methionine + protoporphyrinogen IX in the system. coproporphyrinogen dehydrogenase;coproporphyrinogen III dehydrogenase (EC 1.3.98.3), encoded by hemN or WP_005280964.1.
- 3 Menaquinones + protoporphyrinogen IX => 3 MQH2 + protoporphyrin IX in the system. protoporphyrinogen dehydrogenase (EC 1.3.5.3), encoded by WP_005290291.1.

Subsystem: 3,8-divinyl-chlorophyllide a biosynthesis II (anaerobic)